Cardiolipin Biosynthesis CL(16:0/22:5(7Z,10Z,13Z,16Z,19Z)/18:0/22:6(4Z,7Z,10Z,13Z,16Z,19Z)) (SMP0208020)

Organism: Homo sapiens
Category: Metabolic

Summary:
Cardiolipin (CL) is an important component of the inner mitochondrial membrane where it constitutes about 20% of the total lipid composition. It is essential for the optimal function of numerous enzymes that are involved in mitochondrial energy metabolism (Wikipedia). Cardiolipin biosynthesis occurs mainly in the mitochondria, but there also exists an alternative synthesis route for CDP-diacylglycerol that takes place in the endoplasmic reticulum. This second route may supplement this pathway. All membrane-localized enzymes are coloured dark green in the image. First, dihydroxyacetone phosphate (or glycerone phosphate) from glycolysis is used by the cytosolic enzyme glycerol-3-phosphate dehydrogenase [NAD(+)] to synthesize sn-glycerol 3-phosphate. Second, the mitochondrial outer membrane enzyme glycerol-3-phosphate acyltransferase esterifies an acyl-group to the sn-1 position of sn-glycerol 3-phosphate to form 1-acyl-sn-glycerol 3-phosphate (lysophosphatidic acid or LPA). Third, the enzyme 1-acyl-sn-glycerol-3-phosphate acyltransferase converts LPA into phosphatidic acid (PA or 1,2-diacyl-sn-glycerol 3-phosphate) by esterifying an acyl-group to the sn-2 position of the glycerol backbone. PA is then transferred to the inner mitochondrial membrane to continue cardiolipin synthesis. Fourth, magnesium-dependent phosphatidate cytidylyltransferase catalyzes the conversion of PA into CDP-diacylglycerol. Fifth, CDP-diacylglycerol--glycerol-3-phosphate 3-phosphatidyltransferase synthesizes phosphatidylglycerophosphate (PGP). Sixth, phosphatidylglycerophosphatase and protein-tyrosine phosphatase dephosphorylates PGP to form phosphatidylglycerol (PG). Last, cardiolipin synthase catalyzes the synthesis of cardiolipin by transferring a phosphatidyl group from a second CDP-diacylglycerol to PG. It requires a divalent metal cation cofactor.

Proteins:
Glycerol-3-phosphate dehydrogenase [NAD(+)], cytoplasmic (GPD1, P21695); 1-Acyl-sn-glycerol-3-phosphate acyltransferase epsilon (AGPAT5, Q9NUQ2); Phosphatidate cytidylyltransferase 2 (CDS2, O95674); CDP-diacylglycerol--glycerol-3-phosphate 3-phosphatidyltransferase, mitochondrial (PGS1, Q32NB8); Phosphatidylglycerophosphatase and protein-tyrosine phosphatase 1 (PTPMT1, Q8WUK0); Cardiolipin synthase (CRLS1, Q9UJA2); Glycerol-3-phosphate acyltransferase

Genes in the diagram:
GPAM

Metabolites:
CDP-DG(16:0/22:5(7Z,10Z,13Z,16Z,19Z)); CDP-DG(18:0/22:6(4Z,7Z,10Z,13Z,16Z,19Z)); Clupanodonoyl-CoA; Coenzyme A; Cytidine monophosphate; Cytidine triphosphate; Dihydroxyacetone phosphate; Glycerol 3-phosphate; Hydrogen Ion; LysoPA(16:0/0:0); NAD; NADH; PA(16:0/22:5(7Z,10Z,13Z,16Z,19Z)); PG(16:0/16:0); PGP(16:0/22:5(7Z,10Z,13Z,16Z,19Z)); Phosphate; Pyrophosphate; Water

Reactions among these elements:
1. Dihydroxyacetone phosphate + NADH => Glycerol 3-phosphate + NAD; enzyme: Glycerol-3-phosphate dehydrogenase [NAD(+)], cytoplasmic (GPD1)
2. LysoPA(16:0/0:0) + Clupanodonoyl-CoA => PA(16:0/22:5(7Z,10Z,13Z,16Z,19Z)) + Coenzyme A; enzyme: 1-Acyl-sn-glycerol-3-phosphate acyltransferase epsilon (AGPAT5)
3. Cytidine triphosphate + PA(16:0/22:5(7Z,10Z,13Z,16Z,19Z)) => Pyrophosphate + CDP-DG(16:0/22:5(7Z,10Z,13Z,16Z,19Z)); enzyme: Phosphatidate cytidylyltransferase 2 (CDS2)
4. CDP-DG(16:0/22:5(7Z,10Z,13Z,16Z,19Z)) + Glycerol 3-phosphate => PGP(16:0/22:5(7Z,10Z,13Z,16Z,19Z)) + Cytidine monophosphate; enzyme: CDP-diacylglycerol--glycerol-3-phosphate 3-phosphatidyltransferase, mitochondrial (PGS1)

References:
PMID 16678169, PMID 21173190, PMID 22409430, PMID 16460752, PMID 24549054, PMID 7772607, PMID 14702039, PMID 17974005